S10_minglc_871_04-11-2021 (andreas-wagner-uzh/community-assembly-2022): Arginine and proline metabolism
Organism: an organism or community that the file does not name
11 reactions.
The model file names no subsystems; reactions are grouped by the subsystem or pathway that their identifiers have in BiGG, VMH, KEGG or MetaCyc, so a group may be only a fragment of its pathway.

reaction | equation | compartment | EC | gene rule | PMID
R03177: 4-Guanidinobutanal:NAD+ 1-oxidoreductase | H2O + NAD + 4-Guanidinobutanal => NADH + H+ + 4-Guanidinobutanoate | cytosol | - | - | -
R01991: L-Histidine:4-aminobutanoate ligase (AMP-forming) | ATP + L-Histidine + 4abut <=> PPi + AMP + Homocarnosine | cytosol | - | - | -
R00669: N2-Acetyl-L-ornithine amidohydrolase | H2O + acorn => Acetate + Ornithine | cytosol | - | - | -
R00670: L-Ornithine carboxy-lyase | Ornithine => CO2 + Putrescine | cytosol | - | - | -
R01248: L-Proline:NAD+ 5-oxidoreductase | NAD + L-Proline <=> NADH + H+ + 1pyr5c | cytosol | - | - | -
R03295: trans-4-Hydroxy-L-proline:NAD+ oxidoreductase | FAD + trans-4-Hydroxy-L-proline => fadh2 + 3-Hydroxy-L-1-pyrroline-5-carboxylate | cytosol | - | - | -
R05051: L-erythro-4-Hydroxyglutamate:NAD+ oxidoreductase | H2O + NAD + L-4-Hydroxyglutamatesemialdehyde => NADH + H+ + (2S,4R)-2-amino-4-hydroxypentanedioate | cytosol | - | - | -
R05052: L-erythro-4-Hydroxyglutamate:2-oxoglutarate aminotransferase | 2-Oxoglutarate + (2S,4R)-2-amino-4-hydroxypentanedioate => L-Glutamate + (2R)-2-hydroxy-4-oxopentanedioate | cytosol | - | - | -
R00245: L-Glutamate 5-semialdehyde:NAD+ oxidoreductase | H2O + NAD + glu5sa <=> NADH + L-Glutamate + H+ | cytosol | - | - | -
R00552: L-Arginine iminohydrolase | H2O + L-Arginine <=> NH3 + citr-L | cytosol | - | - | -
R02894: D-Proline:oxygen oxidoreductase (deaminating) | O2 + D-Proline => H2O2 + 1-Pyrroline-2-carboxylate | cytosol | - | - | -